Valine, leucine and isoleucine degradation in Candidatus Kinetoplastibacterium oncopeltii TCC290E
Subsystem of Path2Models BMID000000142710, a genome-scale metabolic model of Candidatus Kinetoplastibacterium oncopeltii TCC290E. It holds 4 reactions and 6 genes.
The model assigns no subsystems; reactions are grouped by the KEGG pathway of their KEGG reaction, so a group may be only a fragment of its pathway. Arrows are two-way because the pipeline did not curate directions.

reaction | equation | compartment | EC | gene rule | PMID
MNXR60447_i: R07603 | 2 H(+) + (S)-3-methyl-2-oxovalerate + Thiamine diphosphate <=> CO(2) + 2-Methyl-1-hydroxybutyl-TPP | intracellular | 1.2.4.4 | CONE_0528 or CONE_0680 | -
MNXR60448_i: R07604 | H(+) + [Dihydrolipoyllysine-residue (2-methylpropanoyl)transferase] S-(2-methylbutanoyl)dihydrolipoyllysine + Thiamine diphosphate <=> 2-Methyl-1-hydroxybutyl-TPP + Enzyme N6-(lipoyl)lysine | intracellular | 1.2.4.4 | CONE_0528 or CONE_0680 | -
MNXR60456_i: enzyme N6-(dihydrolipoyl)lysine:NAD+ oxidoreductase | H(+) + NADH(2-) + Enzyme N6-(lipoyl)lysine <=> dihydrolipoylprotein + NAD(+) | intracellular | 1.8.1.4 | CONE_0528 or CONE_0680 or CONE_0681 or CONE_0682 or CONE_0525 or CONE_0526 | -
MNXR59455_i: (S)-2-methylbutanoyl-CoA:enzyme N6-(dihydrolipoyl)lysine S-(2-methylbutanoyl)transferase | dihydrolipoylprotein + 2-methylbutanoyl-CoA <=> CoA + [Dihydrolipoyllysine-residue (2-methylpropanoyl)transferase] S-(2-methylbutanoyl)dihydrolipoyllysine | intracellular | 2.3.1.168 | CONE_0528 or CONE_0680 | -